Alcanivorax-pacificus (paromita98/RECONSTRUCTION-OF-GENOME-SCALE-METABOLIC-MODEL): ubiquinol-8 biosynthesis (eukaryotic)
Organism: Isoalcanivorax pacificus
14 reactions and 4 genes.

- Chorismate -> Pyruvate + 4-Hydroxybenzoate in the cytosol. chorismate pyruvate-lyase (4-hydroxybenzoate-forming) (EC 4.1.3.40), no gene assigned. KEGG R01302; MetaNetX MNXR96711.
- 4-Hydroxybenzoate + all-trans-Hexaprenyl diphosphate -> PPi + H+ + 3-Hexaprenyl-4-hydroxybenzoate in the cytosol. rxn03894 (EC 2.5.1.39), encoded by NZ_CP004387_1_3955383_3956204. KEGG R05616; MetaNetX MNXR100569.
- 4-Hydroxybenzoate + Solanesyl diphosphate -> PPi + H+ + Nonaprenyl-4-hydroxybenzoate in the cytosol. solanesyl-diphosphate:4-hydroxybenzoate nonaprenyltransferase (EC 2.5.1.39), encoded by NZ_CP004387_1_3955383_3956204. KEGG R07273; MetaNetX MNXR110956.
- S-Adenosyl-L-methionine + 3-Hexaprenyl-4,5-dihydroxybenzoate <-> H+ + S-Adenosyl-homocysteine + 3-Hexaprenyl-4-hydroxy-5-methoxybenzoate in the cytosol. S-adenosyl-L-methionine:3-hexaprenyl-4,5-dihydroxylate O-methyltransferase (EC 2.1.1.114), encoded by NZ_CP004387_1_2389767_2390468. KEGG R04711; MetaNetX MNXR94862.
- S-Adenosyl-L-methionine + 3-Demethylubiquinone-9 <-> S-Adenosyl-homocysteine + Ubiquinone-9 in the cytosol. S-adenosyl-L-methionine:2-nonaprenyl-3-methyl-5-hydroxy-6-methoxy-1,4-benzoquinone 3-O-methyltransferase (EC 2.1.1.64), encoded by NZ_CP004387_1_2389782_2390456. KEGG R07235; MetaNetX MNXR110921.
- S-Adenosyl-L-methionine + 2-Octaprenyl-3-methyl-5-hydroxy-6-methoxy-1,4-benzoquinol <-> H+ + S-Adenosyl-homocysteine + Ubiquinol-8 in the cytosol. 5-demethylubiquinone-8 methyltransferase (EC 2.1.1.64), encoded by NZ_CP004387_1_2389782_2390456. MetaNetX MNXR97527.
- S-Adenosyl-L-methionine + 2-Octaprenyl-3-methyl-5-hydroxy-6-methoxy-1,4-benzoquinone <-> H+ + S-Adenosyl-homocysteine + Ubiquinone-8 in the cytosol. 3-demethylubiquinone-9 3-o-methyltransferase (EC 2.1.1.64), encoded by NZ_CP004387_1_2389782_2390456. KEGG R05614; MetaNetX MNXR109714.
- S-Adenosyl-L-methionine + 2-Hexaprenyl-3-methyl-5-hydroxy-6-methoxy-1,4-benzoquinone <-> S-Adenosyl-homocysteine + Ubiquinone-6 in the cytosol. S-adenosyl-L-methionine:2-hexaprenyl-3-methyl-5-hydroxy-6-methoxy-1,4-benzoquinone 3-O-methyltransferase (EC 2.1.1.114), encoded by NZ_CP004387_1_2389767_2390468. KEGG R02175; MetaNetX MNXR107349.
- S-Adenosyl-L-methionine + 3-Polyprenyl-4,5-dihydroxybenzoate <-> H+ + S-Adenosyl-homocysteine + 3-Polyprenyl-4-hydroxy-5-methoxybenzoate in the cytosol. S-adenosyl-L-methionine:3-Polyprenyl-4,5-dihydroxylate5-O-methyltransferase (EC 2.1.1.114), encoded by NZ_CP004387_1_2389767_2390468.
- S-Adenosyl-L-methionine + 2-Polyprenyl-3-methyl-5-hydroxy-6-methoxy-1,4-benzoquinone <-> H+ + S-Adenosyl-homocysteine + Q in the cytosol. R08781 (EC 2.1.1.64), encoded by NZ_CP004387_1_2389782_2390456.
- S-Adenosyl-L-methionine + 2-Hexaprenyl-6-methoxy-1,4-benzoquinone -> H+ + S-Adenosyl-homocysteine + 2-Hexaprenyl-3-methyl-6-methoxy-1,4-benzoquinone in the cytosol. rxn03391 (EC 2.1.1.201), encoded by NZ_CP004387_1_336376_335642. KEGG R04983; MetaNetX MNXR109269.
- S-Adenosyl-L-methionine + 2-Octaprenyl-6-methoxy-1,4-benzoquinone -> H+ + S-Adenosyl-homocysteine + 2-Octaprenyl-3-methyl-6-methoxy-1,4-benzoquinone in the cytosol. rxn03397_c0 (EC 2.1.1.201), encoded by NZ_CP004387_1_336376_335642. KEGG R04990; MetaNetX MNXR105158.
- S-Adenosyl-L-methionine + 2-Octaprenyl-6-methoxy-1,4-benzoquinol -> H+ + S-Adenosyl-homocysteine + 2-Octaprenyl3-methyl-6-methoxy- 1,4-benzoquinol in the cytosol. 2-Octaprenyl-6-methoxy-benzoquinol methylase (EC 2.1.1.201), encoded by NZ_CP004387_1_336376_335642.
- S-Adenosyl-L-methionine + 2-Polyprenyl-6-methoxy-1,4-benzoquinone -> H+ + S-Adenosyl-homocysteine + 2-Polyprenyl-3-methyl-6-methoxy-1,4-benzoquinone in the cytosol. R08774 (EC 2.1.1.201), encoded by NZ_CP004387_1_336376_335642.